filtered-Reactions.tbl (DriesClose/Validation-PaRMMoSaHN): toxoflavin biosynthesis
Organism: an organism or community that the file does not name
4 reactions and 2 genes.

- 3 H2O + GTP → PPi + 3 H+ + Formate + 2,5-Diamino-6-(5'-phosphoribosylamino)-4-pyrimidineone in the cytosol. GTP 7,8-8,9-dihydrolase (diphosphate-forming) (EC 3.5.4.25), encoded by BCPNCO_03200.
- H2O + H+ + 2,5-Diamino-6-(5'-phosphoribosylamino)-4-pyrimidineone → NH3 + 5-Amino-6--5-phosphoribosylaminouracil in the cytosol. 2,5-Diamino-6-hydroxy-4-(5-phosphoribosylamino)-pyrimidine 2-aminohydrolase (EC 3.5.4.26), encoded by BCPNCO_03190.
- NADP + 5-Amino-6--5-phosphoribitylaminouracil ⇌ H+ + NADPH + 5-Amino-6--5-phosphoribosylaminouracil in the cytosol. 5-amino-6-(5-phosphoribitylamino)uracil:NADP+ 1'-oxidoreductase (EC 1.1.1.193), encoded by BCPNCO_03190.
- H2O + H+ + 2,5-diamino-6-ribitylamino-4(3H)-pyrimidinone 5'-phosphate → NH3 + 5-Amino-6--5-phosphoribitylaminouracil in the cytosol. 2,5-diamino-6-ribitylamino-4(3H)-pyrimidinone 5'-phosphate deaminase (EC 3.5.4.26), encoded by BCPNCO_03190.

Genes: BCPNCO_03200, BCPNCO_03190